Terpenoid backbone biosynthesis in Oscillatoria acuminata PCC 6304
Subsystem of Path2Models BMID000000142052, a genome-scale metabolic model of Oscillatoria acuminata PCC 6304. It holds 18 reactions and 12 genes.
The model assigns no subsystems; reactions are grouped by the KEGG pathway of their KEGG reaction, so a group may be only a fragment of its pathway. Arrows are two-way because the pipeline did not curate directions.

1. 1-Deoxy-D-xylulose-5-phosphate pyruvate-lyase (carboxylating) (MNXR1819_i), EC 2.2.1.7
   H(+) + pyruvate + D-glyceraldehyde 3-phosphate <-> CO(2) + 1-deoxy-D-xylulose 5-phosphate(2-)  (intracellular)
   Genes: Oscil6304_0658

2. 1-Deoxy-D-xylulose-5-phosphate isomeroreductase (MNXR1818_i), EC 1.1.1.267
   H(+) + NADPH + 1-deoxy-D-xylulose 5-phosphate(2-) <-> 2-C-methyl-D-erythritol 4-phosphate(2-) + NADP(+)  (intracellular)
   Genes: Oscil6304_1146

3. CTP: 2-C-Methyl-D-erythritol 4-phosphate cytidylyltransferase (MNXR3483_i), EC 2.7.7.60
   H(+) + diphosphate(3-) + 4-CDP-2-C-methyl-D-erythritol(2-) <-> H(+) + 2-C-methyl-D-erythritol 4-phosphate(2-) + CTP(3-)  (intracellular)
   Genes: Oscil6304_1425

4. dimethyallyl diphosphate:NADP+ oxidoreductase (MNXR57608_i), EC 1.17.1.2
   Dimethylallyl diphosphate + H2O + NADP(+) <-> H(+) + NADPH + 1-hydroxy-2-methyl-2-(E)-butenyl 4-diphosphate  (intracellular)
   Genes: Oscil6304_4806

5. (E)-4-hydroxy-3-methylbut-2-en-1-yl-diphosphate:oxidized ferredoxin oxidoreductase (hydrating) (MNXR57061_i), EC 1.17.7.1
   H(+) + 2-C-methyl-D-erythritol 2,4-cyclic diphosphate(2-) + 2 reduced ferredoxin <-> 2 oxidized ferredoxin + H2O + 1-hydroxy-2-methyl-2-(E)-butenyl 4-diphosphate  (intracellular)
   Genes: Oscil6304_2940

6. R08210 (MNXR55241_i), EC 1.17.1.2
   Dimethylallyl diphosphate + H2O + NAD(+) <-> H(+) + NADH(2-) + 1-hydroxy-2-methyl-2-(E)-butenyl 4-diphosphate  (intracellular)
   Genes: Oscil6304_4806

7. isopentenyl-diphosphate:NAD(P)+ oxidoreductase (MNXR57060_i), EC 1.17.1.2
   H2O + NADP(+) + Isopentenyl diphosphate <-> H(+) + NADPH + 1-hydroxy-2-methyl-2-(E)-butenyl 4-diphosphate  (intracellular)
   Genes: Oscil6304_4806

8. isopentenyl-diphosphate:NAD+ oxidoreductase (MNXR55660_i), EC 1.17.1.2
   H2O + NAD(+) + Isopentenyl diphosphate <-> H(+) + NADH(2-) + 1-hydroxy-2-methyl-2-(E)-butenyl 4-diphosphate  (intracellular)
   Genes: Oscil6304_4806

9. geranylgeranyl reductase (MNXR56321_i), EC 1.3.1.83
   H(+) + Geranylgeranyl diphosphate + 3 NADPH <-> 3 NADP(+) + Phytyl diphosphate  (intracellular)
   Genes: Oscil6304_0501

10. ATP:4-(Cytidine 5'-diphospho)-2-C-methyl-D-erythritol 2-phosphotransferase (MNXR1102_i), EC 2.7.1.148
   H(+) + 4-CDP-2-C-methyl-D-erythritol 2-phosphate + ADP <-> 4-CDP-2-C-methyl-D-erythritol(2-) + ATP  (intracellular)
   Genes: Oscil6304_3757

11. 2-Phospho-4-(cytidine 5'-diphospho)-2-C-methyl-D-erythritol CMP-lyase (cyclizing) (MNXR3474_i), EC 4.6.1.12
   4-CDP-2-C-methyl-D-erythritol 2-phosphate <-> 2-C-methyl-D-erythritol 2,4-cyclic diphosphate(2-) + CMP  (intracellular)
   Genes: Oscil6304_4910

12. Isopentenyl-diphosphate delta3-delta2-isomerase (MNXR55657_i), EC 5.3.3.2
   Dimethylallyl diphosphate <-> Isopentenyl diphosphate  (intracellular)
   Genes: Oscil6304_4426

13. GPPSYN-RXN (MNXR55238_i), EC 2.5.1.1, 2.5.1.10, 2.5.1.29
   Dimethylallyl diphosphate + Isopentenyl diphosphate <-> Geranyl diphosphate + diphosphate(3-)  (intracellular)
   Genes: Oscil6304_4873

14. Geranyl-diphosphate:isopentenyl-diphosphate geranyltrans-transferase (MNXR55607_i), EC 2.5.1.1, 2.5.1.10, 2.5.1.29
   Geranyl diphosphate + Isopentenyl diphosphate <-> diphosphate(3-) + Farnesyl diphosphate  (intracellular)
   Genes: Oscil6304_4873

15. (2E,6E)-farnesyl-diphosphate:isopentenyl-diphosphate cistransferase (adding 8 isopentenyl units) (MNXR55990_i), EC 2.5.1.31
   Farnesyl diphosphate + 8 Isopentenyl diphosphate <-> 8 diphosphate(3-) + Undecaprenyl diphosphate  (intracellular)
   Genes: Oscil6304_5080

16. trans,trans-Farnesyl-diphosphate:isopentenyl-diphosphate farnesyltranstransferase (MNXR55435_i), EC 2.5.1.29
   Farnesyl diphosphate + Isopentenyl diphosphate <-> diphosphate(3-) + Geranylgeranyl diphosphate  (intracellular)
   Genes: Oscil6304_4873

17. geranylgeranyl-diphosphate:isopentenyl-diphosphate transtransferase (adding 5 isopentenyl units) (MNXR57408_i), EC 2.5.1.85
   H(+) + Geranylgeranyl diphosphate + 5 Isopentenyl diphosphate <-> 5 diphosphate(3-) + Solanesyl diphosphate  (intracellular)
   Genes: Oscil6304_4151

18. geranyl-diphosphate:isopentenyl-diphosphate transtransferase (adding 7 isopentenyl units) (MNXR57407_i), EC 2.5.1.84
   H(+) + Geranyl diphosphate + 7 Isopentenyl diphosphate <-> 7 diphosphate(3-) + Solanesyl diphosphate  (intracellular)
   Genes: Oscil6304_4151

Genes: Oscil6304_0658, Oscil6304_1146, Oscil6304_1425, Oscil6304_3757, Oscil6304_4910, Oscil6304_2940, Oscil6304_4806, Oscil6304_4426, Oscil6304_4873, Oscil6304_5080, Oscil6304_0501, Oscil6304_4151